Valine, leucine, and isoleucine metabolism in Escherichia coli BCE001 MS16
Subsystem of AGORA2 Escherichia coli BCE001 MS16, a genome-scale metabolic model of Escherichia coli BCE001 MS16, version 2.01. It holds 34 reactions and 39 genes.

1. acyl-CoA dehydrogenase (Isobutiryl-CoA), EC 1.3.8.1
   2 isobutyryl-CoA(4-) + O2 -> 2 2-Methylprop-2-enoyl-CoA + 2 H2O  (cytosol)
   Genes: ECBCE001MS16_RS02380

2. (2S)-alpha-Leucine 2,3-aminomutase
   L-leucine <-> (3R)-beta-Leucine  (cytosol)
   Genes: ECBCE001MS16_RS11930

3. dihydroxy-acid dehydratase (2,3-dihydroxy-3-methylbutanoate), EC 4.2.1.9
   (R)-2,3-Dihydroxy-3-methylbutanoate -> 3-methyl-2-oxobutanoate + H2O  (cytosol)
   Genes: 1116037.3.4136.peg

4. 3-methyl-2-oxobutanoate synthase, EC 2.3.3.13, 4.1.3.12
   3-Carboxy-3-hydroxy-4-methylpentanoate + CoA + H+ <-> 3-methyl-2-oxobutanoate + Acetyl-CoA + H2O  (cytosol)
   Genes: 1116037.3.4809.peg

5. Valine Transaminase, EC 2.6.1.42, 2.6.1.6
   2-Oxoglutarate + L-valine <-> 3-methyl-2-oxobutanoate + L-glutamate  (cytosol)
   Genes: 1116037.3.4135_18.peg

6. Valine-pyruvate aminotransferase, reversible, EC 2.6.1.66
   Pyruvate + L-valine <-> 3-methyl-2-oxobutanoate + L-alanine  (cytosol)
   Genes: 1116037.3.3927.peg

7. Isoleucine Transaminase, EC 2.6.1.42
   2-Oxoglutarate + L-isoleucine <-> 3-methyl-2-oxopentanoate + L-glutamate  (cytosol)
   Genes: 1116037.3.4135_18.peg

8. 2-oxoisovalerate dehydrogenase (acylating; 3-methyl-2-oxopentanoate), EC 1.2.1.25
   3-methyl-2-oxopentanoate + CoA + NAD+ -> 2-methylbutanoyl-CoA(4-) + CO2 + NADH  (cytosol)

9. (S)-2-methylbutanoyl-CoA:oxygen 2,3-oxidoreductase, EC 1.3.8.1
   2 2-methylbutanoyl-CoA(4-) + O2 -> 2 2-methylcrotonoyl-CoA(4-) + 2 H2O  (cytosol)
   Genes: ECBCE001MS16_RS02380

10. Leucine Transaminase, EC 2.6.1.42, 2.6.1.6, 2.6.1.67
   2-Oxoglutarate + L-leucine <-> 4-methyl-2-oxopentanoate + L-glutamate  (cytosol)
   Genes: 1116037.3.4135_18.peg

11. 2-oxoisovalerate dehydrogenase (acylating; 4-methyl-2-oxopentaoate), EC 1.2.1.25
   4-methyl-2-oxopentanoate + CoA + NAD+ <-> CO2 + Isovaleryl-CoA + NADH  (cytosol)

12. 3-Methylbutanoyl-CoA:(acceptor) 2,3-oxidoreductase, EC 1.3.8.4
   FAD + Isovaleryl-CoA <-> 3-methylbut-2-enoyl-CoA(4-) + FADH2  (cytosol)
   Genes: WP_001701833.1

13. 3 hydroxyisobutyrate dehydrogenase, EC 1.1.1.31
   3-hydroxy-2-methylpropanoate + NAD+ -> 2-methyl-3-oxopropanoate + H+ + NADH  (cytosol)
   Genes: ECBCE001MS16_RS21515 or ECBCE001MS16_RS12290

14. (2R,3S)-3-methylmalate:NAD+ oxidoreductase
   D-erythro-3-Methylmalate + NAD+ -> 2-Oxobutanoate + CO2 + NADH  (cytosol)
   Genes: 1116037.3.4808.peg

15. (S)-2-Aceto-2-hydroxybutanoate pyruvate-lyase (carboxylating), EC 2.2.1.6
   2-Oxobutanoate + Hydroxy ethyl Thiamin diphosphate <-> (S)-2-Aceto-2-hydroxybutanoate + Thiamine diphosphate  (cytosol)
   Genes: 1116037.3.4034_7.peg or 1116037.3.4035_6.peg or 1116037.3.4133_6.peg or 1116037.3.4134_7.peg or 1116037.3.4813_6.peg or 1116037.3.4814_7.peg

16. (S)-2-Aceto-2-hydroxybutanoate isomerase, EC 1.1.1.86, 5.4.99.3
   (S)-2-Aceto-2-hydroxybutanoate <-> (R)-3-Hydroxy-3-methyl-2-oxopentanoate  (cytosol)
   Genes: (ECBCE001MS16_RS21150 or WP_000024951.1) or (WP_000024951.1 or ECBCE001MS16_RS21150)

17. (R)-2,3-Dihydroxy-3-methylpentanoate:NADP+ oxidoreductase, EC 1.1.1.86
   (R)-2,3-Dihydroxy-3-methylpentanoate + NADP+ <-> (R)-3-Hydroxy-3-methyl-2-oxopentanoate + H+ + NADPH  (cytosol)
   Genes: (WP_000024951.1 or ECBCE001MS16_RS21150) or (WP_000024951.1 or ECBCE001MS16_RS21150)

18. ketol-acid reductoisomerase (2-Acetolactate), EC 1.1.1.86
   (S)-2-Aceto-2-hydroxybutanoate + H+ + NADPH <-> (R)-2,3-Dihydroxy-3-methylpentanoate + NADP+  (cytosol)
   Genes: 1116037.3.4139.peg

19. Dihydroxy-acid dehydratase (2,3-dihydroxy-3-methylpentanoate), EC 4.2.1.9
   (R)-2,3-Dihydroxy-3-methylpentanoate -> 3-methyl-2-oxopentanoate + H2O  (cytosol)
   Genes: 1116037.3.4136.peg

20. pyruvatethiamin diphosphate acetaldehydetransferase, EC 2.2.1.6
   H+ + Pyruvate + Thiamine diphosphate -> CO2 + Hydroxy ethyl Thiamin diphosphate  (cytosol)
   Genes: ((WP_001252744.1 or ECBCE001MS16_RS24610 or ECBCE001MS16_RS20575 or ECBCE001MS16_RS21125) and (ECBCE001MS16_RS24605 or ECBCE001MS16_RS21120 or ECBCE001MS16_RS20580)) or (WP_000003820.1 or ECBCE001MS16_RS24790) or (WP_000754468.1 or WP_000168480.1)

21. 2-Acetolactate pyruvate-lyase (carboxylating), EC 2.2.1.6
   (S)-2-Acetolactate + Thiamine diphosphate <-> Hydroxy ethyl Thiamin diphosphate + Pyruvate  (cytosol)
   Genes: 1116037.3.4034_7.peg or 1116037.3.4035_6.peg or 1116037.3.4133_6.peg or 1116037.3.4134_7.peg or 1116037.3.4813_6.peg or 1116037.3.4814_7.peg

22. acetolactate synthase, EC 2.2.1.6
   H+ + 2 Pyruvate -> (S)-2-Acetolactate + CO2  (cytosol)
   Genes: WP_000168480.1 or WP_000754468.1

23. (S)-2-Acetolactate isomerase, EC 5.4.99.3, 1.1.1.86
   (S)-2-Acetolactate <-> 2-Oxo-3-hydroxyisovalerate  (cytosol)
   Genes: 1116037.3.4139.peg

24. ketol-acid reductoisomerase (2,3-dihydroxy-3-methylbutanoate), EC 1.1.1.86
   (R)-2,3-Dihydroxy-3-methylbutanoate + NADP+ <-> 2-Oxo-3-hydroxyisovalerate + H+ + NADPH  (cytosol)
   Genes: 1116037.3.4139.peg

25. ketol-acid reductoisomerase (2,3-dihydroxy-3-methylbutanoate), EC 1.1.1.86
   (R)-2,3-Dihydroxy-3-methylbutanoate + NADP+ <-> (S)-2-Acetolactate + H+ + NADPH  (cytosol)
   Genes: 1116037.3.4139.peg

26. Lipoamide synthase, EC 1.2.4.1
   S-Acetyldihydrolipoamide + Thiamine diphosphate -> Hydroxy ethyl Thiamin diphosphate + lipoamide  (cytosol)
   Genes: WP_000003820.1 or ECBCE001MS16_RS24790

27. 3-isopropylmalate dehydrogenase (EC 1.1.1.85)
   3-Carboxy-2-hydroxy-4-methylpentanoate + NAD+ <-> 3-Carboxy-4-methyl-2-oxopentanoate + H+ + NADH  (cytosol)
   Genes: 1116037.3.4808.peg

28. 2-Oxo-4-methyl-3-carboxypentanoate decarboxylation, EC 1.1.1.85
   3-Carboxy-4-methyl-2-oxopentanoate + H+ -> 4-methyl-2-oxopentanoate + CO2  (cytosol)

29. 3-isopropylmalate dehydratase, EC 4.2.1.33
   3-Carboxy-2-hydroxy-4-methylpentanoate <-> 2-Isopropylmaleate + H2O  (cytosol)
   Genes: 1116037.3.4806_16.peg or 1116037.3.4807_15.peg

30. 2-isopropylmalate hydratase, EC 4.2.1.33
   2-Isopropylmaleate + H2O <-> 3-Carboxy-3-hydroxy-4-methylpentanoate  (cytosol)
   Genes: 1116037.3.4806_16.peg or 1116037.3.4807_15.peg

31. 2-Methylacetyl-CoA thiolase, EC 2.3.1.16
   2-methylacetoacetyl-CoA(4-) + CoA -> Acetyl-CoA + Propanoyl-CoA  (cytosol)
   Genes: WP_000531954.1 or WP_000438729.1 or ECBCE001MS16_RS21510 or ECBCE001MS16_RS12295

32. Methylmalonyl Coenzyme A Decarboxylase, EC 4.1.1.9
   H+ + (S)-methylmalonyl-CoA(5-) -> CO2 + Propanoyl-CoA  (cytosol)
   Genes: WP_000122080.1 or ECBCE001MS16_RS15395

33. (2R,3S)-2-methylmalyl-CoA hydro-lyase (2-methylfumaryl-CoA-forming)
   L-erythro-3-Methylmalyl-CoA <-> H2O + H+ + Mesaconyl-CoA  (cytosol)
   Genes: ECBCE001MS16_RS12290 or ECBCE001MS16_RS21515

34. methylmalonate-semialdehyde dehydrogenase (propanol), EC 1.2.1.27
   CoA + NAD+ + Propanal -> H+ + NADH + Propanoyl-CoA  (cytosol)
   Genes: ECBCE001MS16_RS10640

Genes: WP_000024951.1, ECBCE001MS16_RS21150, 1116037.3.4809.peg, 1116037.3.4034_7.peg, 1116037.3.4035_6.peg, 1116037.3.4133_6.peg, 1116037.3.4134_7.peg, 1116037.3.4813_6.peg, 1116037.3.4814_7.peg, WP_000168480.1, WP_000754468.1, WP_001252744.1, ECBCE001MS16_RS24610, ECBCE001MS16_RS20575, ECBCE001MS16_RS21125, ECBCE001MS16_RS24605, ECBCE001MS16_RS21120, ECBCE001MS16_RS20580, WP_000003820.1, ECBCE001MS16_RS24790, ECBCE001MS16_RS02380, WP_001701833.1, 1116037.3.4139.peg, ECBCE001MS16_RS11930, 1116037.3.4136.peg, ECBCE001MS16_RS21515, ECBCE001MS16_RS12290, 1116037.3.4135_18.peg, 1116037.3.4808.peg, 1116037.3.4806_16.peg, 1116037.3.4807_15.peg, WP_000531954.1, WP_000438729.1, ECBCE001MS16_RS21510, ECBCE001MS16_RS12295, WP_000122080.1, ECBCE001MS16_RS15395, ECBCE001MS16_RS10640, 1116037.3.3927.peg